LF_bin_15_pep (JianfengLiu1/Biohydrogen_GEMs_iMeta): Lysine biosynthesis
Organism: an organism or community that the file does not name
3 reactions and 1 gene.
The model file names no subsystems; reactions are grouped by the subsystem or pathway that their identifiers have in BiGG, VMH, KEGG or MetaCyc, so a group may be only a fragment of its pathway.

1. AACT
   Acetyl-CoA + 2-Oxoglutarate + H2O + 2 H+ <=> CoA + 2 Hydroxybutane 1 2 4 tricarboxylate C7H7O7  (cytosol)
   Genes: LF_bin_15_GM002128

2. HCITI
   2 Hydroxybutane 1 2 4 tricarboxylate C7H7O7 <=> Homoisocitrate C7H7O7  (cytosol)

3. HICITD
   Homoisocitrate C7H7O7 + NAD+ <=> 2 Oxoadipate + CO2 + 3 H+ + NADH  (cytosol)
   Genes: LF_bin_15_GM002128